Fatty acid elongation in Sinorhizobium meliloti (strain AK83)
Subsystem of Path2Models BMID000000140734, a genome-scale metabolic model of Sinorhizobium meliloti (strain AK83). It holds 14 reactions and 22 genes.
The model assigns no subsystems; reactions are grouped by the KEGG pathway of their KEGG reaction, so a group may be only a fragment of its pathway. Arrows are two-way because the pipeline did not curate directions.

- CoA + 3-oxohexanoyl-CoA <=> acetyl-CoA(4-) + butanoyl-CoA in the intracellular. butanoyl-CoA:acetyl-CoA C-butanoyltransferase (EC 2.3.1.155, 2.3.1.16, 2.3.1.9), encoded by Sinme_0177 or Sinme_0593 or Sinme_1596 or Sinme_3259 or Sinme_5985.
- H(+) + NADH(2-) + 3-oxohexanoyl-CoA <=> (S)-3-hydroxyhexanoyl-CoA + NAD(+) in the intracellular. (S)-hydroxyhexanoyl-CoA:NAD+ oxidoreductase (EC 1.1.1.211, 1.1.1.35), encoded by Sinme_0176.
- H2O + trans-hex-2-enoyl-CoA <=> (S)-3-hydroxyhexanoyl-CoA in the intracellular. (S)-Hydroxyhexanoyl-CoA hydro-lyase (EC 4.2.1.-, 4.2.1.17, 4.2.1.74), encoded by Sinme_0176 or Sinme_3697 or Sinme_4290.
- H(+) + NADH(2-) + 3-oxooctanoyl-CoA <=> (S)-3-hydroxyoctanoyl-CoA + NAD(+) in the intracellular. (S)-hydroxyoctanoyl-CoA:NAD+ oxidoreductase (EC 1.1.1.211, 1.1.1.35), encoded by Sinme_0176.
- H2O + trans-oct-2-enoyl-CoA <=> (S)-3-hydroxyoctanoyl-CoA in the intracellular. (S)-Hydroxyoctanoyl-CoA hydro-lyase (EC 4.2.1.17, 4.2.1.74), encoded by Sinme_0176 or Sinme_3697 or Sinme_4290.
- H(+) + NADH(2-) + 3-oxodecanoyl-CoA <=> (S)-3-hydroxydecanoyl-CoA + NAD(+) in the intracellular. (S)-hydroxydecanoyl-CoA:NAD+ oxidoreductase (EC 1.1.1.211, 1.1.1.35), encoded by Sinme_0176.
- H2O + trans-dec-2-enoyl-CoA <=> (S)-3-hydroxydecanoyl-CoA in the intracellular. (S)-Hydroxydecanoyl-CoA hydro-lyase (EC 4.2.1.17, 4.2.1.74), encoded by Sinme_0176 or Sinme_3697 or Sinme_4290 or MetaCyc_GJDT_6025_MONOMER or MetaCyc_GJDT_6511_MONOMER or MetaCyc_GJDT_5061_MONOMER or MetaCyc_GJDT_590_MONOMER or MetaCyc_GJDT_1054_MONOMER or MetaCyc_GJDT_2269_MONOMER or MetaCyc_GJDT_2297_MONOMER or MetaCyc_GJDT_3350_MONOMER or MetaCyc_GJDT_3762_MONOMER or MetaCyc_GJDT_4257_MONOMER.
- H(+) + NADH(2-) + 3-oxolauroyl-CoA <=> (S)-3-hydroxylauroyl-CoA + NAD(+) in the intracellular. (S)-3-hydroxydodecanoyl-CoA:NAD+ oxidoreductase (EC 1.1.1.211, 1.1.1.35), encoded by Sinme_0176.
- H2O + trans-dodec-2-enoyl-CoA(4-) <=> (S)-3-hydroxylauroyl-CoA in the intracellular. (S)-3-Hydroxydodecanoyl-CoA hydro-lyase (EC 4.2.1.17, 4.2.1.74), encoded by Sinme_0176 or Sinme_3697 or Sinme_4290.
- H(+) + NADH(2-) + 3-oxotetradecanoyl-CoA <=> (S)-3-hydroxytetradecanoyl-CoA + NAD(+) in the intracellular. (S)-3-Hydroxytetradecanoyl-CoA:NAD+ oxidoreductase (EC 1.1.1.211, 1.1.1.35), encoded by Sinme_0176.
- H2O + trans-tetradec-2-enoyl-CoA <=> (S)-3-hydroxytetradecanoyl-CoA in the intracellular. (S)-3-Hydroxytetradecanoyl-CoA hydro-lyase (EC 4.2.1.17, 4.2.1.74), encoded by Sinme_0176 or Sinme_3697 or Sinme_4290.
- H(+) + NADH(2-) + 3-oxopalmitoyl-CoA(4-) <=> NAD(+) + (S)-3-hydroxypalmitoyl-CoA in the intracellular. (S)-3-Hydroxyhexadecanoyl-CoA:NAD+ oxidoreductase (EC 1.1.1.211, 1.1.1.35), encoded by Sinme_0176.
- H2O + (E)-hexadec-2-enoyl-CoA <=> (S)-3-hydroxypalmitoyl-CoA in the intracellular. (S)-3-Hydroxyhexadecanoyl-CoA hydro-lyase (EC 4.2.1.17, 4.2.1.74), encoded by Sinme_0176 or Sinme_3697 or Sinme_4290.
- H2O + palmitoyl-CoA <=> H(+) + palmitate + CoA in the intracellular. Palmitoyl-CoA hydrolase (EC 3.1.2.2, 3.1.2.22), encoded by Sinme_1803 or Sinme_3184 or Sinme_3216 or Sinme_0122.